O-glycan degradation in Bacteroides vulgatus ERR1022411
Subsystem of AGORA2 Bacteroides vulgatus ERR1022411, a genome-scale metabolic model of Bacteroides vulgatus ERR1022411, version 2.01. It holds 15 reactions.

1. Beta-galactosidase, mucin-type O-glycans, extracellular, periplasmatic
   F1alpha + H2O -> Core 6 + D-Galactose  (periplasm)

2. N-acetylglucosaminidase, mucin-type O-glycans, extracellular, periplasmatic
   Core 6 + H2O -> Tn antigen + N-acetyl-D-glucosamine  (periplasm)

3. N-acetylgalactosaminidase, mucin-type O-glycans, extracellular, periplasmatic
   Tn antigen + H2O -> protein-linked serine or threonine residue (O-glycosylation site) + N-acetyl-D-galactosamine  (periplasm)

4. Beta-galactosidase, mucin-type O-glycans, extracellular, periplasmatic
   Core 8 + H2O -> Tn antigen + D-Galactose  (periplasm)

5. N-acetylgalactosaminidase, mucin-type O-glycans, extracellular, periplasmatic
   Core 5 + H2O -> Tn antigen + N-acetyl-D-galactosamine  (periplasm)

6. N-acetylgalactosaminidase, mucin-type O-glycans, extracellular, periplasmatic
   Core 7 + H2O -> Tn antigen + N-acetyl-D-galactosamine  (periplasm)

7. N-acetylglucosaminidase, mucin-type O-glycans, extracellular, periplasmatic
   GlcNAc-alpha-1,4-Core 2 + H2O -> N-acetyl-D-glucosamine + Core 2  (periplasm)

8. N-acetylglucosaminidase, mucin-type O-glycans, extracellular, periplasmatic
   Core 2 + H2O -> T antigen (core 1) + N-acetyl-D-glucosamine  (periplasm)

9. Beta-galactosidase, mucin-type O-glycans, extracellular, periplasmatic
   T antigen (core 1) + H2O -> Tn antigen + D-Galactose  (periplasm)

10. N-acetylglucosaminidase, mucin-type O-glycans, extracellular, periplasmatic
   GlcNAc-alpha-1,4-Core 1 + H2O -> T antigen (core 1) + N-acetyl-D-glucosamine  (periplasm)

11. N-acetylglucosaminidase, mucin-type O-glycans, extracellular, periplasmatic
   Core 4 + H2O -> N-acetyl-D-glucosamine + Core 3  (periplasm)

12. N-acetylglucosaminidase, mucin-type O-glycans, extracellular, periplasmatic
   Core 3 + H2O -> Tn antigen + N-acetyl-D-glucosamine  (periplasm)

13. Sialidase, mucin-type O-glycans, extracellular, periplasmatic
   H2O + sialyl-Tn antigen -> Tn antigen + N-acetylneuraminate  (periplasm)

14. Sialidase, mucin-type O-glycans, extracellular, periplasmatic
   disialyl-T antigen + H2O -> N-acetylneuraminate + sialyl-T antigen  (periplasm)

15. Sialidase, mucin-type O-glycans, extracellular, periplasmatic
   H2O + sialyl-T antigen -> T antigen (core 1) + N-acetylneuraminate  (periplasm)